Cell cycle - Caulobacter - Alpha proteobacterium HIMB59
KEGG pathway apc04112
Organism: Alpha proteobacterium HIMB59 (Prokaryotes > Bacteria > Alphaproteobacteria > unclassified Pelagibacteraceae)
Genes are placed on KEGG's reference pathway by orthology. The organism may not use every step.
Class: Cellular Processes > Cell growth and death

## Interactions and regulation (reference wiring, genes placed by orthology)
* HIMB59_00004920 [dnaA] induces expression of HIMB59_00014510 [dnaB].
* HIMB59_00012870 [lon] inhibits HIMB59_00007740 [ccrM].

## Genes
* HIMB59_00012870: endopeptidase La [K01338; EC 3.4.21.53]
* HIMB59_00012890: endopeptidase Clp [K01358; EC 3.4.21.92]
* HIMB59_00004920: hypothetical protein [K02313]
* HIMB59_00014510: replicative DNA helicase [K02314; EC 5.6.2.3]
* HIMB59_00000260: glycosyltransferase family 28 [K02563; EC 2.4.1.227]
* HIMB59_00000200: cell division protein FtsZ [K03531]
* HIMB59_00012880: endopeptidase Clp ATP-binding regulatory subunit ClpX [K03544]
* HIMB59_00009720: Cell cycle protein [K03588; EC 2.4.99.28]
* HIMB59_00000210: Cell division protein FtsA [K03590]
* HIMB59_00007740: DNA (cytosine-5-)-methyltransferase [K13581; EC 2.1.1.72]
